One subsystem of 1134687.230 (emmamglass/ProbioticsAndWomensHealth), a genome-scale metabolic model of Klebsiella michiganensis: 11 reactions and 24 genes.
The model file names no subsystems; reactions are grouped by the subsystem or pathway that their identifiers have in BiGG, VMH, KEGG or MetaCyc, so a group may be only a fragment of its pathway.
The model names genes by KEGG entries, such as rpb:RPB_0946. These are probably homologs, not this organism's own genes.

reaction | equation | compartment | EC | gene rule | PMID
primary_alcohol:NAD+ oxidoreductase | 1-Alcohol + NAD ⇌ NADH + H+ + RCHO | cytosol | 1.1.1.1, 1.1.1.71 | rpb:RPB_0946 or kox:KOX_20090 or nen:NCHU2750_03280 or trb:HB776_05105 or hya:HY04AAS1_1631 or reh:H16_B1699 or ock:EXM22_12425 or koc:AB185_18845 or ret:RHE_CH00460 or bul:BW21_1944 or kox:KOX_19595 or koc:AB185_06630 or reh:H16_B0517 | -
Aldehyde:NAD+ oxidoreductase | NAD + RCHO + H2O ⇌ Fatty acid + NADH + 2 H+ | cytosol | 1.2.1.3, 1.2.1.5 | sld:T261_0279 | -
Butanoyl-CoA:oxygen 2-oxidoreductase | FAD + Butyryl-CoA ⇌ Crotonyl-CoA + FADH2 | cytosol | 1.3.3.6, 1.3.8.1, 1.3.99.- | azq:G3580_02275 or rop:ROP_26640 or kox:KOX_11675 | -
Probable Enoyl-Coa Hydratase/Isomerase | Crotonyl-CoA + H2O ⇌ (S)-3-Hydroxybutyryl-CoA | cytosol | 4.2.1.-, 4.2.1.17, 4.2.1.55 | kok:KONIH1_20865 or dex:HWD60_13890 or kok:KONIH1_01305 or kll:BJF97_13660 | -
(S)-3-Hydroxybutanoyl-CoA 3-epimerase | (S)-3-Hydroxybutyryl-CoA ⇌ (R)-3-Hydroxybutanoyl-CoA | cytosol | 5.1.2.3 | kok:KONIH1_20865 or kok:KONIH1_01305 | -
Long-Chain-3-Hydroxyacyl-Coa Dehydrogenase | NAD + (S)-3-Hydroxybutyryl-CoA ⇌ Acetoacetyl-CoA + NADH + H+ | cytosol | 1.1.1.211, 1.1.1.35 | kok:KONIH1_20865 or kok:KONIH1_01305 | -
Acetyl-Coa C-Acyltransferase, Putative / 3-Ketoacyl-Coa Thiolase, Putative | 2 Acetyl-CoA ⇌ CoA + Acetoacetyl-CoA | cytosol | 2.3.1.9 | kox:KOX_02110 or kox:KOX_01800 or koe:A225_4874 | -
cis,cis-3,6-Dodecadienoyl-CoA delta3-cis-delta2-trans-isomerase | cis,cis-3,6-Dodecadienoyl-CoA ⇌ trans,cis-Lauro-2,6-dienoyl-CoA | cytosol | 5.3.3.8 | kok:KONIH1_01305 | -
Lauroyl-CoA:(acceptor) 2,3-oxidoreductase | FADH2 + (2E)-Dodecenoyl-CoA → FAD + Lauroyl-CoA | cytosol | 1.3.3.6, 1.3.99.-, 1.3.99.13 | rop:ROP_26640 or kox:KOX_11675 | -
Octanoyl-CoA:oxygen 2-oxidoreductase | FADH2 + (2E)-Octenoyl-CoA → FAD + Octanoyl-CoA | cytosol | 1.3.3.6, 1.3.99.-, 1.3.99.13 | rop:ROP_26640 or kox:KOX_11675 | -
Decanoyl-CoA:(acceptor) 2,3-oxidoreductase | FADH2 + (2E)-Decenoyl-CoA → FAD + Decanoyl-CoA | cytosol | 1.3.3.6, 1.3.99.-, 1.3.99.13 | rop:ROP_26640 or kox:KOX_11675 | -

Subsystem: Fatty Acid Degradation